hypotaurine degradation in an organism or community that the file does not name
Subsystem of Coproplasma_avistercoris_corn_gapFilled_adapted (ParkinsonLab/Chicken_microbiome), a genome-scale metabolic model of an organism or community that the file does not name. It holds 25 reactions and 1 gene.

1. 2,5-dioxopentanoate:NADP+ 5-oxidoreductase (rxn00196_c0), EC 1.2.1.3, 1.1.1.70
   H2O + NADP + 2,5-Dioxopentanoate <=> 2 H+ + NADPH + 2-Oxoglutarate  (cytosol)
   Genes: k141_428_5_1255
   KEGG R00264; MetaNetX MNXR106443

2. Acetaldehyde:NAD+ oxidoreductase (rxn00506_c0), EC 1.2.1.3, 1.1.1.70
   H2O + NAD + Acetaldehyde => 2 H+ + NADH + Acetate  (cytosol)
   Genes: k141_428_5_1255
   KEGG R00710; MetaNetX MNXR95749

3. 3-aminopropanal:NAD+ oxidoreductase (rxn00653_c0), EC 1.2.1.3, 1.1.1.70
   2 H+ + NADH + beta-Alanine <=> H2O + NAD + 3-Aminopropanal  (cytosol)
   Genes: k141_428_5_1255
   KEGG R00904; MetaNetX MNXR95748

4. D-Glyceraldehyde:NAD+ oxidoreductase (rxn01286_c0), EC 1.2.1.3, 1.1.1.70
   H2O + NAD + D-Glyceraldehyde => 2 H+ + NADH + Glycerate  (cytosol)
   Genes: k141_428_5_1255
   KEGG R01752; MetaNetX MNXR100310

5. 4-Aminobutyraldehyde:NAD+ oxidoreductase (rxn01459_c0), EC 1.2.1.3, 1.1.1.70
   H2O + NADP + 4-Aminobutanal => 2 H+ + NADPH + GABA  (cytosol)
   Genes: k141_428_5_1255
   KEGG R01986; MetaNetX MNXR94991

6. 4-aminobutanal:NAD+ 1-oxidoreductase (rxn01851_c0), EC 1.2.1.3, 1.1.1.70
   H2O + NAD + 4-Aminobutanal => 2 H+ + NADH + GABA  (cytosol)
   Genes: k141_428_5_1255
   KEGG R02549; MetaNetX MNXR95191

7. Indole-3-acetaldehyde:NAD+ oxidoreductase (rxn01937_c0), EC 1.2.1.3, 1.1.1.70
   H2O + NAD + Indoleacetaldehyde <=> 2 H+ + NADH + Indoleacetate  (cytosol)
   Genes: k141_428_5_1255
   KEGG R02678; MetaNetX MNXR95744

8. 2-Propyn-1-al:NAD+ oxidoreductase (rxn02106_c0), EC 1.2.1.3, 1.1.1.70
   H2O + NAD + 2-Propyn-1-al <=> 2 H+ + NADH + Propynoate  (cytosol)
   Genes: k141_428_5_1255
   KEGG R02940; MetaNetX MNXR107839

9. D-Glucuronolactone:NAD+ oxidoreductase (rxn02122_c0), EC 1.2.1.3, 1.1.1.70
   2 H2O + NAD + Glucurone => 3 H+ + NADH + D-Glucarate  (cytosol)
   Genes: k141_428_5_1255
   KEGG R02957; MetaNetX MNXR95753

10. 4-Trimethylammoniobutanal:NAD+ 1-oxidoreductase (rxn02350_c0), EC 1.2.1.3, 1.1.1.70
   H2O + NAD + 4-Trimethylammoniobutanal <=> 2 H+ + NADH + gamma-butyrobetaine  (cytosol)
   Genes: k141_428_5_1255
   KEGG R03283; MetaNetX MNXR108074

11. 3,4-Dihydroxyphenylacetaldehyde:NAD+ oxidoreductase (rxn02364_c0), EC 1.2.1.3, 1.1.1.70
   H2O + NAD + Protocatechuatealdehyde <=> 2 H+ + NADH + Homoprotocatechuate  (cytosol)
   Genes: k141_428_5_1255
   KEGG R03300; MetaNetX MNXR94831

12. (S)-Methylmalonate semialdehyde:NAD+ oxidoreductase (rxn02729_c0), EC 1.2.1.3, 1.1.1.70
   H2O + NAD + 3-Oxo-2-methylpropanoate <=> 2 H+ + NADH + Methylmalonate  (cytosol)
   Genes: k141_428_5_1255

13. Imidazole acetaldehyde:NAD+ oxidoreductase (rxn02853_c0), EC 1.2.1.3, 1.1.1.70
   H2O + NAD + Imidazole acetaldehyde <=> 2 H+ + NADH + 4-Imidazoleacetate  (cytosol)
   Genes: k141_428_5_1255
   KEGG R04065; MetaNetX MNXR95745

14. 3alpha,7alpha-Dihydroxy-5beta-cholestan-26-al:NAD+ oxidoreductase (rxn03106_c0), EC 1.2.1.3, 1.1.1.70
   H2O + NAD + 3alpha,7alpha-Dihydroxy-5beta-cholestan-26-al <=> 2 H+ + NADH + 3alpha,7alpha-Dihydroxy-5beta-cholestanate  (cytosol)
   Genes: k141_428_5_1255
   KEGG R04506; MetaNetX MNXR108934

15. 3,4-Dihydroxymandelaldehyde:NAD+ oxidoreductase (rxn03335_c0), EC 1.2.1.3, 1.1.1.70
   H2O + NAD + 3,4-Dihydroxymandelaldehyde <=> 2 H+ + NADH + Dihydroxymandelic acid  (cytosol)
   Genes: k141_428_5_1255
   KEGG R04882; MetaNetX MNXR109188

16. 3-Methoxy-4-hydroxyphenylglycolaldehyde:NAD+ oxidoreductase (rxn03343_c0), EC 1.2.1.3, 1.1.1.70
   H2O + NAD + 3-Methoxy-4-hydroxyphenylglycolaldehyde <=> 2 H+ + NADH + Vanillylmandelic acid  (cytosol)
   Genes: k141_428_5_1255
   KEGG R04891; MetaNetX MNXR109196

17. 5-Hydroxyindoleacetaldehyde:NAD+ oxidoreductase (rxn03354_c0), EC 1.2.1.3, 1.1.1.70
   H2O + NAD + 5-Hydroxyindoleacetaldehyde <=> 2 H+ + NADH + 5-Hydroxyindoleacetate  (cytosol)
   Genes: k141_428_5_1255
   KEGG R04903; MetaNetX MNXR109205

18. N4-Acetylaminobutanal:NAD+ oxidoreductase (rxn03423_c0), EC 1.2.1.3, 1.1.1.70
   H2O + NAD + N4-Acetylaminobutanal <=> 2 H+ + NADH + 4-Acetamidobutanoate  (cytosol)
   Genes: k141_428_5_1255
   KEGG R05050; MetaNetX MNXR101805

19. Chloroacetaldehyde:NAD+ oxidoreductase (rxn03598_c0), EC 1.2.1.3, 1.1.1.70
   H2O + NAD + 2-Chloroethanal <=> 2 H+ + NADH + Chloroacetic acid  (cytosol)
   Genes: k141_428_5_1255
   KEGG R05286; MetaNetX MNXR109457

20. Aldehyde:NAD+ oxidoreductase (rxn04234_c0), EC 1.2.1.3, 1.1.1.70
   H2O + NAD + Perillaldehyde <=> 2 H+ + NADH + Perillic acid  (cytosol)
   Genes: k141_428_5_1255
   KEGG R06366; MetaNetX MNXR110183

21. 1-octanal dehydrogenase (NAD+) (rxn09975_c0), EC 1.2.1.3, 1.1.1.70
   H2O + NAD + octanal <=> 2 H+ + NADH + octanoate  (cytosol)
   Genes: k141_428_5_1255
   MetaNetX MNXR95760

22. fatty aldehyde dehydrogenase (rxn19124_c0), EC 1.2.1.3, 1.1.1.70
   H2O + NAD + 1-Octanal <=> 2 H+ + NADH + octanoate  (cytosol)
   Genes: k141_428_5_1255

23. aldehyde dehydrogenase, putative / antiquitin, putative (rxn31363_c0), EC 1.2.1.3, 1.1.1.70
   H2O + NADP + Acetaldehyde => 2 H+ + NADPH + Acetate  (cytosol)
   Genes: k141_428_5_1255

24. 3-Butyn-1-al:NAD+ oxidoreductase (rxn33160_c0), EC 1.2.1.3, 1.1.1.70
   H2O + NAD + 3-Butyn-1-al <=> 2 H+ + NADH + 3-Butynoate  (cytosol)
   Genes: k141_428_5_1255

25. ALDEHYDE DEHYDROGENASE (rxn38862_c0), EC 1.2.1.3, 1.1.1.70
   H2O + NAD + 2-Oxopropanal => Pyruvate + 2 H+ + NADH  (cytosol)
   Genes: k141_428_5_1255